AGORA 1.03 Staphylococcus xylosus DMB3-Bh1: Nitrogen metabolism
Organism: Staphylococcus xylosus DMB3-Bh1
5 reactions and 8 genes.

- Nicotinamide adenine dinucleotide - reduced + 2 Nitric oxide + 2 O2 => proton + Nicotinamide adenine dinucleotide + 2 Nitrate in the cytosol. nitric oxide dioxygenase (EC 1.14.12.17), encoded by g.245259.CDS.2445 or g.245259.CDS.1573.
- 2 proton [cytosol] + Nitrate [cytosol] + Ubiquinol-8 [cytosol] => Water [cytosol] + 2 proton [extracellular space] + Nitrite [cytosol] + Ubiquinone-8 [cytosol]. Nitrate reductase (Ubiquinol-8), encoded by g.245259.CDS.947 and g.245259.CDS.329 and g.245259.CDS.872 and g.245259.CDS.536.
- 2 proton [cytosol] + Menaquinol 8 [cytosol] + Nitrate [cytosol] => Water [cytosol] + 2 proton [extracellular space] + Menaquinone 8 [cytosol] + Nitrite [cytosol]. Nitrate reductase (Menaquinol-8), encoded by g.245259.CDS.45 or (g.245259.CDS.329 and g.245259.CDS.947 and g.245259.CDS.536 and g.245259.CDS.872).
- proton + Nicotinamide adenine dinucleotide phosphate - reduced + Nitrate => Water + Nicotinamide adenine dinucleotide phosphate + Nitrite in the cytosol. nitrate reductase NADPH, encoded by g.245259.CDS.1394.
- Nicotinamide adenine dinucleotide phosphate - reduced + 2 Nitric oxide + 2 O2 => proton + Nicotinamide adenine dinucleotide phosphate + 2 Nitrate in the cytosol. nitric oxide dioxygenase (EC 1.14.12.17), encoded by g.245259.CDS.2445 or g.245259.CDS.1573.

Genes: g.245259.CDS.947, g.245259.CDS.329, g.245259.CDS.872, g.245259.CDS.536, g.245259.CDS.45, g.245259.CDS.2445, g.245259.CDS.1573, g.245259.CDS.1394